One subsystem of Lactobacillus apodemi DSM 16634 = JCM 16172 (Tjmoutinho/Lactobacillus), a genome-scale metabolic model of Ligilactobacillus apodemi DSM 16634 = JCM 16172: 9 reactions and 8 genes.
The model file names no subsystems; reactions are grouped by the subsystem or pathway that their identifiers have in BiGG, VMH, KEGG or MetaCyc, so a group may be only a fragment of its pathway.

1. ATP:(R)-mevalonate 5-phosphotransferase, EC 2.7.1.36
   ATP + Mevalonic acid <-> ADP + H+ + 5-phosphomevalonate  (cytosol)
   Genes: 1423724_._4_._peg_._1235 or 1423724_._4_._peg_._1865

2. ATP:(R)-5-phosphomevalonate phosphotransferase, EC 2.7.4.2
   ATP + H+ + 5-phosphomevalonate <-> ADP + 5-diphosphomevalonate  (cytosol)
   Genes: 1423724_._4_._peg_._1237

3. ATP:(R)-5-diphosphomevalonate carboxy-lyase (adding ATP; isopentenyl-diphosphate-forming), EC 4.1.1.33
   ATP + 5-diphosphomevalonate -> ADP + Phosphate + CO2 + Isopentenyldiphosphate  (cytosol)
   Genes: 1423724_._4_._peg_._1236

4. Isopentenyl-diphosphate delta3-delta2-isomerase, EC 5.3.3.2
   Isopentenyldiphosphate <-> DMAPP  (cytosol)
   Genes: 1423724_._4_._peg_._1238

5. Dimethylallyl-diphosphate:isopentenyl-diphosphate, EC 2.5.1.1
   Isopentenyldiphosphate + DMAPP -> PPi + H+ + Geranyldiphosphate  (cytosol)
   Genes: 1423724_._4_._peg_._1073

6. Geranyl-diphosphate:isopentenyl-diphosphate geranyltrans-transferase, EC 2.5.1.10
   Isopentenyldiphosphate + Geranyldiphosphate -> PPi + H+ + Farnesyldiphosphate  (cytosol)
   Genes: 1423724_._4_._peg_._1073 or 1423724_._4_._peg_._1073

7. Undecaprenyl diphosphate synthase, EC 2.5.1.31
   8 Isopentenyldiphosphate + Farnesyldiphosphate <-> 8 PPi + 8 H+ + Bactoprenyl diphosphate  (cytosol)
   Genes: 1423724_._4_._peg_._1393

8. (2E,6E)-farnesyl-diphosphate:isopentenyl-diphosphate farnesyltranstransferase (adding 3 isopentenyl units), EC 2.5.1.83
   3 Isopentenyldiphosphate + Farnesyldiphosphate -> 3 PPi + 3 H+ + all-trans-Hexaprenyl diphosphate  (cytosol)

9. (R)-Mevalonate:NAD+ oxidoreductase (CoA-acetylating), EC 1.1.1.88
   2 NAD + CoA + Mevalonic acid <-> 2 NADH + 2 H+ + HMG-CoA  (cytosol)
   Genes: 1423724_._4_._peg_._608

Subsystem: Terpenoid backbone biosynthesis